A KEGG organism pathway
Organism: Acinetobacter sp. Z1 (Prokaryotes > Bacteria > other Gammaproteobacteria > Acinetobacter)
Projected from a reference pathway through KEGG orthologs, so not all of it need apply to this organism.
Only part of this genome's gene assignments is listed here.

[Reactions]
L-Methionine => S-Adenosyl-L-methionine. Orthophosphate + Diphosphate + S-Adenosyl-L-methionine <=> ATP + L-Methionine + H2O (R00177, EC 2.5.1.6). Catalysed by S-adenosylmethionine synthetase: metK (NGC85_07180).

This pathway is Biosynthesis of various plant secondary metabolites - Acinetobacter sp. Z1.
KEGG pathway acik00999
Class: Metabolism > Biosynthesis of other secondary metabolites
